KBase model GCF_000024905.1: Reactions with no subsystem (part 1 of 2)
Organism: Thermanaerovibrio acidaminovorans DSM 6589
204 reactions and 157 genes.

1. FACOAL160(ISO) (rxn05250_c0), EC 6.2.1.3
   ATP + CoA + fa6 -> PPi + AMP + fa6coa  (cytosol)
   Genes: Taci_1674 and Taci_0204

2. isohexadecanoyl-1-acylglycerol-3-phosphate O-acyltransferase (rxn10219_c0), EC 2.3.1.51
   fa6coa + 1-isohexadecanoyl-sn-glycerol 3-phosphate -> CoA + H+ + 1,2-diisohexadecanoyl-sn-glycerol 3-phosphate  (cytosol)
   Genes: Taci_0781 and Taci_0434

3. isohexadecanoyl-phosphatidate cytidylyltransferase (rxn10225_c0), EC 2.7.7.41
   CTP + 1,2-diisohexadecanoyl-sn-glycerol 3-phosphate <-> PPi + H+ + CDP-1,2-diisohexadecanoylglycerol  (cytosol)
   Genes: Taci_0934

4. isohexadecanoyl-CDPdiacylglycerol-serine O-phosphatidyltransferase (rxn10231_c0), EC 2.7.8.8
   L-Serine + CDP-1,2-diisohexadecanoylglycerol -> CMP + 2 H+ + Diisohexadecanoylphosphatidylserine  (cytosol)
   Genes: Taci_0274

5. isohexadecanoyl-phosphatidylserine decarboxylase (rxn10237_c0), EC 4.1.1.65
   2 H+ + Diisohexadecanoylphosphatidylserine <-> CO2 + Diisohexadecanoylphosphatidylethanolamine  (cytosol)
   Genes: Taci_0273

6. isohexadecanoyl-CDPdiacylglycerol:sn-glycerol-3-phosphate 3-phosphatidyltransferase (rxn10264_c0), EC 2.7.8.5
   Glycerol-3-phosphate + CDP-1,2-diisohexadecanoylglycerol <-> CMP + Diisohexadecanoylphosphatidylglycerophosphate  (cytosol)
   Genes: Taci_0640

7. isohexadecanoyl-Phosphatidylglycerophosphate phosphohydrolase (rxn10270_c0), EC 3.1.3.27
   H2O + Diisohexadecanoylphosphatidylglycerophosphate -> Phosphate + H+ + Diisohexadecanoylphosphatidylglycerol  (cytosol)
   Genes: Taci_1661

8. isohexadecanoyl-cardiolipin synthase (rxn10342_c0)
   2 Diisohexadecanoylphosphatidylglycerol <-> Glycerol + Isohexadecanoylcardiolipin (B. subtilis)  (cytosol)
   Genes: Taci_0187

9. stearoyl-cardiolipin synthase (rxn10336_c0)
   2 Phosphatidylglycerol dioctadecanoyl <-> Glycerol + Stearoylcardiolipin (B. subtilis)  (cytosol)
   Genes: Taci_0187

10. isoheptadecanoyl-cardiolipin synthase (rxn10337_c0)
   2 Diisoheptadecanoylphosphatidylglycerol <-> Glycerol + Isoheptadecanoylcardiolipin (B. subtilis)  (cytosol)
   Genes: Taci_0187

11. anteisoheptadecanoyl-cardiolipin synthase (rxn10338_c0)
   2 Dianteisoheptadecanoylphosphatidylglycerol <-> Glycerol + Anteisoheptadecanoylcardiolipin (B. subtilis)  (cytosol)
   Genes: Taci_0187

12. myristoyl-cardiolipin synthase (rxn10335_c0)
   2 Phosphatidylglycerol ditetradecanoyl <-> Glycerol + Myristoylcardiolipin (B. subtilis)  (cytosol)
   Genes: Taci_0187

13. isopentadecanoyl-cardiolipin synthase (rxn10340_c0)
   2 Diisopentadecanoylphosphatidylglycerol <-> Glycerol + Isopentadecanoylcardiolipin (B. subtilis)  (cytosol)
   Genes: Taci_0187

14. palmitoyl-cardiolipin synthase (rxn10334_c0)
   2 Phosphatidylglycerol dihexadecanoyl <-> Glycerol + Palmitoylcardiolipin (B. subtilis)  (cytosol)
   Genes: Taci_0187

15. isotetradecanoyl-cardiolipin synthase (rxn10339_c0)
   2 Diisotetradecanoylphosphatidylglycerol <-> Glycerol + Isotetradecanoylcardiolipin (B. subtilis)  (cytosol)
   Genes: Taci_0187

16. anteisopentadecanoyl-cardiolipin synthase (rxn10341_c0)
   2 Dianteisopentadecanoylphosphatidylglycerol <-> Glycerol + Anteisopentadecanoylcardiolipin (B. subtilis)  (cytosol)
   Genes: Taci_0187

17. GramNegativeBiomass auto biomass (bio1_biomass)
   35.5403 H2O + 40.1102 ATP + 0.00309647 NAD + 0.00309647 NADP + 0.00309647 CoA + 0.00309647 FAD + 0.00309647 Pyridoxal phosphate + 0.00309647 S-Adenosyl-L-methionine + 0.219088 L-Glutamate + 0.00309647 Heme + 0.00309647 Mn2+ + 0.50987 Glycine + 0.00309647 Zn2+ + 0.427934 L-Alanine + 0.135407 GTP + 0.285438 L-Lysine + 0.200831 L-Aspartate + 0.00309647 GSH + 0.00309647 Sulfate + 0.246697 L-Arginine + 0.0841036 CTP + 0.219088 L-Glutamine + 0.179456 L-Serine + 0.00309647 TPP + 0.00309647 Cu2+ + 0.127801 L-Methionine + 0.0908319 UTP + 0.00309647 Ca2+ + 0.0472019 L-Tryptophan + 0.154519 L-Phenylalanine + 0.120677 L-Tyrosine + 0.0761465 L-Cysteine + 0.00309647 Tetrahydrofolate + 0.00309647 Cl- + 0.375389 L-Leucine + 0.0115973 dATP + 0.00309647 Putrescine + 0.0792636 L-Histidine + 0.184355 L-Proline + 0.200831 L-Asparagine + 0.00309647 Co2+ + 0.352233 L-Valine + 0.211073 L-Threonine + 0.00309647 Calomide + 0.00309647 10-Formyltetrahydrofolate + 0.00309647 K+ + 0.00309647 Riboflavin + 0.0204395 dGTP + 0.00309647 Mg + 0.00309647 Spermidine + 0.241799 L-Isoleucine + 0.00309647 5-Methyltetrahydrofolate + 0.0204395 dCTP + 0.0115973 TTP + 0.00309647 Siroheme + 0.0250106 Bactoprenyl diphosphate + 0.00309647 Fe2+ + 0.00309647 fe3 + 0.00309647 ACP + 0.00309647 2-Demethylmenaquinone 8 + 0.0250106 core oligosaccharide lipid A + 0.00309647 Menaquinone 8 + 0.010648 phosphatidylethanolamine dioctadecanoyl + 0.010648 Phosphatidylglycerol dioctadecanoyl + 0.00309647 Ubiquinone-8 + 0.0250106 Peptidoglycan polymer (n subunits) + 0.010648 Diisoheptadecanoylphosphatidylethanolamine + 0.010648 Dianteisoheptadecanoylphosphatidylethanolamine + 0.010648 Diisoheptadecanoylphosphatidylglycerol + 0.010648 Dianteisoheptadecanoylphosphatidylglycerol + 0.010648 Stearoylcardiolipin (B. subtilis) + 0.010648 Isoheptadecanoylcardiolipin (B. subtilis) + 0.010648 Anteisoheptadecanoylcardiolipin (B. subtilis) + Protein biosynthesis + DNA replication + RNA transcription -> 40 ADP + 39.9969 Phosphate + 0.484592 PPi + 40 H+ + 0.00309647 Dimethylbenzimidazole + 0.00309647 Cobinamide + Biomass + 0.00309647 apo-ACP + 0.0250106 Peptidoglycan polymer (n-1 subunits)  (cytosol)

18. Peptidoglycan subunit synthesis (rxn10199_c0)
   Undecaprenyl-diphospho-N-acetylmuramoyl--N-acetylglucosamine-L-ala-D-glu-meso-2-6-diaminopimeloyl-D-ala-D-ala + Peptidoglycan polymer (n-1 subunits) <-> Bactoprenyl diphosphate + Peptidoglycan polymer (n subunits)  (cytosol)
   Genes: Taci_1056

19. isohexadecanoyl-Diacylglycerol kinase (rxn10258_c0), EC 2.7.1.107
   ATP + 1,2-Diisohexadecanoyl-sn-glycerol <-> ADP + 1,2-diisohexadecanoyl-sn-glycerol 3-phosphate  (cytosol)
   Genes: Taci_0815

20. isohexadecanoyl-glycerol-3-phosphate O-acyltransferase (rxn10210_c0), EC 2.3.1.15
   Glycerol-3-phosphate + fa6coa -> CoA + 1-isohexadecanoyl-sn-glycerol 3-phosphate  (cytosol)
   Genes: Taci_1406 and Taci_1101

21. 14-methyl-pentadecanoyl-ACP:[acyl-carrier-protein] transferase (rxn05456_c0), EC 2.3.1.0
   CoA + 2 H+ + 14-methyl-pentadecanoyl-ACP <-> fa6coa + ACP  (cytosol)
   Genes: Taci_1098

22. [Acyl-carrier-protein] acetyltransferase (rxn05457_c0)
   CoA + Myristoyl-ACP <-> Myristoyl-CoA + ACP  (cytosol)
   Genes: Taci_1098

23. myristoyl-glycerol-3-phosphate O-acyltransferase (rxn10203_c0), EC 2.3.1.15
   Glycerol-3-phosphate + Myristoyl-CoA -> CoA + 1-tetradecanoyl-sn-glycerol 3-phosphate  (cytosol)
   Genes: Taci_1406 and Taci_1101

24. myristoyl-1-acylglycerol-3-phosphate O-acyltransferase (rxn10212_c0), EC 2.3.1.51
   H+ + Myristoyl-CoA + 1-tetradecanoyl-sn-glycerol 3-phosphate -> CoA + 1,2-ditetradecanoyl-sn-glycerol 3-phosphate  (cytosol)
   Genes: Taci_0781 and Taci_0434

25. stearyl-ACP:[acyl-carrier-protein] transferase (rxn05459_c0), EC 2.3.1.3
   CoA + H+ + Octodecanoyl-ACP <-> strcoa + ACP  (cytosol)
   Genes: Taci_1098

26. stearoyl-1-acylglycerol-3-phosphate O-acyltransferase (rxn10213_c0), EC 2.3.1.51
   H+ + strcoa + 1-octadecanoyl-sn-glycerol 3-phosphate -> CoA + 1,2-dioctadecanoyl-sn-glycerol 3-phosphate  (cytosol)
   Genes: Taci_0781 and Taci_0434

27. 13-methyl-tetra-decanoyl-ACP:[acyl-carrier-protein] transferase (rxn05453_c0), EC 2.3.1.0
   CoA + 2 H+ + 13-methyl-tetra-decanoyl-ACP <-> fa3coa + ACP  (cytosol)
   Genes: Taci_1098

28. isopentadecanoyl-glycerol-3-phosphate O-acyltransferase (rxn10208_c0), EC 2.3.1.15
   Glycerol-3-phosphate + fa3coa -> CoA + 1-isopentadecanoyl-sn-glycerol 3-phosphate  (cytosol)
   Genes: Taci_1406 and Taci_1101

29. isopentadecanoyl-1-acylglycerol-3-phosphate O-acyltransferase (rxn10217_c0), EC 2.3.1.51
   fa3coa + 1-isopentadecanoyl-sn-glycerol 3-phosphate -> CoA + H+ + 1,2-diisopentadecanoyl-sn-glycerol 3-phosphate  (cytosol)
   Genes: Taci_0781 and Taci_0434

30. isopentadecanoyl-Diacylglycerol kinase (rxn10256_c0), EC 2.7.1.107
   ATP + 1,2-Diisopentadecanoyl-sn-glycerol <-> ADP + 1,2-diisopentadecanoyl-sn-glycerol 3-phosphate  (cytosol)
   Genes: Taci_0815

31. isopentadecanoyl-phosphatidate cytidylyltransferase (rxn10223_c0), EC 2.7.7.41
   CTP + 1,2-diisopentadecanoyl-sn-glycerol 3-phosphate <-> PPi + H+ + CDP-1,2-diisopentadecanoylglycerol  (cytosol)
   Genes: Taci_0934

32. isopentadecanoyl-CDPdiacylglycerol:sn-glycerol-3-phosphate 3-phosphatidyltransferase (rxn10262_c0), EC 2.7.8.5
   Glycerol-3-phosphate + CDP-1,2-diisopentadecanoylglycerol <-> CMP + Diisopentadecanoylphosphatidylglycerophosphate  (cytosol)
   Genes: Taci_0640

33. isopentadecanoyl-Phosphatidylglycerophosphate phosphohydrolase (rxn10268_c0), EC 3.1.3.27
   H2O + Diisopentadecanoylphosphatidylglycerophosphate -> Phosphate + H+ + Diisopentadecanoylphosphatidylglycerol  (cytosol)
   Genes: Taci_1661

34. isopentadecanoyl-CDPdiacylglycerol-serine O-phosphatidyltransferase (rxn10229_c0), EC 2.7.8.8
   L-Serine + CDP-1,2-diisopentadecanoylglycerol -> CMP + 2 H+ + Diisopentadecanoylphosphatidylserine  (cytosol)
   Genes: Taci_0274

35. isopentadecanoyl-phosphatidylserine decarboxylase (rxn10235_c0), EC 4.1.1.65
   2 H+ + Diisopentadecanoylphosphatidylserine <-> CO2 + Diisopentadecanoylphosphatidylethanolamine  (cytosol)
   Genes: Taci_0273

36. 2-methylbutanoyl-CoA:[acyl-carrier-protein] transferase (rxn05358_c0), EC 2.3.1.0
   2-Methylbutyryl-CoA + ACP <-> CoA + H+ + 2-methylbutyryl-ACP  (cytosol)
   Genes: Taci_1098

37. 4-methyl-3-oxo-hexanoyl-ACP:malonyl-[acyl-carrier-protein] C-acyltransferase (decarboxylating) (rxn05359_c0), EC 2.3.1.0
   Malonyl-acyl-carrierprotein- + 2-methylbutyryl-ACP -> CO2 + ACP + 4-methyl-3-oxo-hexanoyl-ACP  (cytosol)
   Genes: Taci_1095 and Taci_1100

38. 2-methylpropionyl-CoA:[acyl-carrier-protein] transferase (rxn05408_c0), EC 2.3.1.0
   Isobutyryl-CoA + ACP <-> CoA + H+ + isobutyryl-ACP  (cytosol)
   Genes: Taci_1098

39. 2-methylpropionyl-ACP:malonyl-[acyl-carrier-protein] C-acyltransferase (decarboxylating) (rxn05409_c0), EC 2.3.1.0
   Malonyl-acyl-carrierprotein- + isobutyryl-ACP -> CO2 + ACP + 4-methyl-3-oxo-pentanoyl-ACP  (cytosol)
   Genes: Taci_1095 and Taci_1100

40. 14-methyl-hexa-decanoyl-ACP:[acyl-carrier-protein] transferase (rxn05452_c0), EC 2.3.1.0
   CoA + 2 H+ + 14-methyl-hexa-decanoyl-ACP <-> fa12coa + ACP  (cytosol)
   Genes: Taci_1098

41. anteisoheptadecanoyl-1-acylglycerol-3-phosphate O-acyltransferase (rxn10215_c0), EC 2.3.1.51
   fa12coa + 1-anteisoheptadecanoyl-sn-glycerol 3-phosphate -> CoA + H+ + 1,2-dianteisoheptadecanoyl-sn-glycerol 3-phosphate  (cytosol)
   Genes: Taci_0781 and Taci_0434

42. anteisoheptadecanoyl-Diacylglycerol kinase (rxn10254_c0), EC 2.7.1.107
   ATP + 1,2-Dianteisoheptadecanoyl-sn-glycerol <-> ADP + 1,2-dianteisoheptadecanoyl-sn-glycerol 3-phosphate  (cytosol)
   Genes: Taci_0815

43. anteisoheptadecanoyl-phosphatidate cytidylyltransferase (rxn10221_c0), EC 2.7.7.41
   CTP + 1,2-dianteisoheptadecanoyl-sn-glycerol 3-phosphate <-> PPi + H+ + CDP-1,2-dianteisoheptadecanoylglycerol  (cytosol)
   Genes: Taci_0934

44. anteisoheptadecanoyl-CDPdiacylglycerol-serine O-phosphatidyltransferase (rxn10227_c0), EC 2.7.8.8
   L-Serine + CDP-1,2-dianteisoheptadecanoylglycerol -> CMP + 2 H+ + Dianteisoheptadecanoylphosphatidylserine  (cytosol)
   Genes: Taci_0274

45. anteisoheptadecanoyl-phosphatidylserine decarboxylase (rxn10233_c0), EC 4.1.1.65
   2 H+ + Dianteisoheptadecanoylphosphatidylserine <-> CO2 + Dianteisoheptadecanoylphosphatidylethanolamine  (cytosol)
   Genes: Taci_0273

46. anteisoheptadecanoyl-CDPdiacylglycerol:sn-glycerol-3-phosphate 3-phosphatidyltransferase (rxn10260_c0), EC 2.7.8.5
   Glycerol-3-phosphate + CDP-1,2-dianteisoheptadecanoylglycerol <-> CMP + Dianteisoheptadecanoylphosphatidylglycerophosphate  (cytosol)
   Genes: Taci_0640

47. anteisoheptadecanoyl-Phosphatidylglycerophosphate phosphohydrolase (rxn10266_c0), EC 3.1.3.27
   H2O + Dianteisoheptadecanoylphosphatidylglycerophosphate -> Phosphate + H+ + Dianteisoheptadecanoylphosphatidylglycerol  (cytosol)
   Genes: Taci_1661

48. anteisoheptadecanoyl-glycerol-3-phosphate O-acyltransferase (rxn10206_c0), EC 2.3.1.15
   Glycerol-3-phosphate + fa12coa -> CoA + 1-anteisoheptadecanoyl-sn-glycerol 3-phosphate  (cytosol)
   Genes: Taci_1406 and Taci_1101

49. 12-methyl-tetra-decanoyl-ACP:[acyl-carrier-protein] transferase (rxn05451_c0), EC 2.3.1.0
   CoA + 2 H+ + 12-methyl-tetra-decanoyl-ACP <-> fa4coa + ACP  (cytosol)
   Genes: Taci_1098

50. anteisopentadecanoyl-glycerol-3-phosphate O-acyltransferase (rxn10209_c0), EC 2.3.1.15
   Glycerol-3-phosphate + fa4coa -> CoA + 1-anteisopentadecanoyl-sn-glycerol 3-phosphate  (cytosol)
   Genes: Taci_1406 and Taci_1101

51. anteisopentadecanoyl-1-acylglycerol-3-phosphate O-acyltransferase (rxn10218_c0), EC 2.3.1.51
   fa4coa + 1-anteisopentadecanoyl-sn-glycerol 3-phosphate -> CoA + H+ + 1,2-dianteisopentadecanoyl-sn-glycerol 3-phosphate  (cytosol)
   Genes: Taci_0781 and Taci_0434

52. anteisopentadecanoyl-phosphatidate cytidylyltransferase (rxn10224_c0), EC 2.7.7.41
   CTP + 1,2-dianteisopentadecanoyl-sn-glycerol 3-phosphate <-> PPi + H+ + CDP-1,2-dianteisopentadecanoylglycerol  (cytosol)
   Genes: Taci_0934

53. anteisopentadecanoyl-CDPdiacylglycerol-serine O-phosphatidyltransferase (rxn10230_c0), EC 2.7.8.8
   L-Serine + CDP-1,2-dianteisopentadecanoylglycerol -> CMP + 2 H+ + Dianteisopentadecanoylphosphatidylserine  (cytosol)
   Genes: Taci_0274

54. anteisopentadecanoyl-phosphatidylserine decarboxylase (rxn10236_c0), EC 4.1.1.65
   2 H+ + Dianteisopentadecanoylphosphatidylserine <-> CO2 + Dianteisopentadecanoylphosphatidylethanolamine  (cytosol)
   Genes: Taci_0273

55. anteisopentadecanoyl-CDPdiacylglycerol:sn-glycerol-3-phosphate 3-phosphatidyltransferase (rxn10263_c0), EC 2.7.8.5
   Glycerol-3-phosphate + CDP-1,2-dianteisopentadecanoylglycerol <-> CMP + Dianteisopentadecanoylphosphatidylglycerophosphate  (cytosol)
   Genes: Taci_0640

56. anteisopentadecanoyl-Phosphatidylglycerophosphate phosphohydrolase (rxn10269_c0), EC 3.1.3.27
   H2O + Dianteisopentadecanoylphosphatidylglycerophosphate -> Phosphate + H+ + Dianteisopentadecanoylphosphatidylglycerol  (cytosol)
   Genes: Taci_1661

57. anteisopentadecanoyl-Diacylglycerol kinase (rxn10257_c0), EC 2.7.1.107
   ATP + 1,2-Dianteisopentadecanoyl-sn-glycerol <-> ADP + 1,2-dianteisopentadecanoyl-sn-glycerol 3-phosphate  (cytosol)
   Genes: Taci_0815

58. 12-methyl-tridecanoyl-ACP:[acyl-carrier-protein] transferase (rxn05455_c0), EC 2.3.1.0
   CoA + 2 H+ + 12-methyl-tridecanoyl-ACP <-> fa1coa + ACP  (cytosol)
   Genes: Taci_1098

59. isotetradecanoyl-1-acylglycerol-3-phosphate O-acyltransferase (rxn10216_c0), EC 2.3.1.51
   fa1coa + 1-isotetradecanoyl-sn-glycerol 3-phosphate -> CoA + H+ + 1,2-diisotetradecanoyl-sn-glycerol 3-phosphate  (cytosol)
   Genes: Taci_0781 and Taci_0434

60. isotetradecanoyl-phosphatidate cytidylyltransferase (rxn10222_c0), EC 2.7.7.41
   CTP + 1,2-diisotetradecanoyl-sn-glycerol 3-phosphate <-> PPi + H+ + CDP-1,2-diisotetradecanoylglycerol  (cytosol)
   Genes: Taci_0934

61. isotetradecanoyl-CDPdiacylglycerol-serine O-phosphatidyltransferase (rxn10228_c0), EC 2.7.8.8
   L-Serine + CDP-1,2-diisotetradecanoylglycerol -> CMP + 2 H+ + Diisotetradecanoylphosphatidylserine  (cytosol)
   Genes: Taci_0274

62. isotetradecanoyl-phosphatidylserine decarboxylase (rxn10234_c0), EC 4.1.1.65
   2 H+ + Diisotetradecanoylphosphatidylserine <-> CO2 + Diisotetradecanoylphosphatidylethanolamine  (cytosol)
   Genes: Taci_0273

63. isotetradecanoyl-CDPdiacylglycerol:sn-glycerol-3-phosphate 3-phosphatidyltransferase (rxn10261_c0), EC 2.7.8.5
   Glycerol-3-phosphate + CDP-1,2-diisotetradecanoylglycerol <-> CMP + Diisotetradecanoylphosphatidylglycerophosphate  (cytosol)
   Genes: Taci_0640

64. isotetradecanoyl-Phosphatidylglycerophosphate phosphohydrolase (rxn10267_c0), EC 3.1.3.27
   H2O + Diisotetradecanoylphosphatidylglycerophosphate -> Phosphate + H+ + Diisotetradecanoylphosphatidylglycerol  (cytosol)
   Genes: Taci_1661

65. isotetradecanoyl-Diacylglycerol kinase (rxn10255_c0), EC 2.7.1.107
   ATP + 1,2-Diisotetradecanoyl-sn-glycerol <-> ADP + 1,2-diisotetradecanoyl-sn-glycerol 3-phosphate  (cytosol)
   Genes: Taci_0815

66. isotetradecanoyl-glycerol-3-phosphate O-acyltransferase (rxn10207_c0), EC 2.3.1.15
   Glycerol-3-phosphate + fa1coa -> CoA + 1-isotetradecanoyl-sn-glycerol 3-phosphate  (cytosol)
   Genes: Taci_1406 and Taci_1101

67. 15-methyl-hexa-decanoyl-ACP:[acyl-carrier-protein] transferase (rxn05454_c0), EC 2.3.1.0
   CoA + 2 H+ + 15-methyl-hexa-decanoyl-ACP <-> fa11coa + ACP  (cytosol)
   Genes: Taci_1098

68. isoheptadecanoyl-glycerol-3-phosphate O-acyltransferase (rxn10205_c0), EC 2.3.1.15
   Glycerol-3-phosphate + fa11coa -> CoA + 1-isoheptadecanoyl-sn-glycerol 3-phosphate  (cytosol)
   Genes: Taci_1406 and Taci_1101

69. isoheptadecanoyl-1-acylglycerol-3-phosphate O-acyltransferase (rxn10214_c0), EC 2.3.1.51
   fa11coa + 1-isoheptadecanoyl-sn-glycerol 3-phosphate -> CoA + H+ + 1,2-diisoheptadecanoyl-sn-glycerol 3-phosphate  (cytosol)
   Genes: Taci_0781 and Taci_0434

70. isoheptadecanoyl-Diacylglycerol kinase (rxn10253_c0), EC 2.7.1.107
   ATP + 1,2-Diisoheptadecanoyl-sn-glycerol <-> ADP + 1,2-diisoheptadecanoyl-sn-glycerol 3-phosphate  (cytosol)
   Genes: Taci_0815

71. isoheptadecanoyl-phosphatidate cytidylyltransferase (rxn10220_c0), EC 2.7.7.41
   CTP + 1,2-diisoheptadecanoyl-sn-glycerol 3-phosphate <-> PPi + H+ + CDP-1,2-diisoheptadecanoylglycerol  (cytosol)
   Genes: Taci_0934

72. isoheptadecanoyl-CDPdiacylglycerol-serine O-phosphatidyltransferase (rxn10226_c0), EC 2.7.8.8
   L-Serine + CDP-1,2-diisoheptadecanoylglycerol -> CMP + 2 H+ + Diisoheptadecanoylphosphatidylserine  (cytosol)
   Genes: Taci_0274

73. isoheptadecanoyl-phosphatidylserine decarboxylase (rxn10232_c0), EC 4.1.1.65
   2 H+ + Diisoheptadecanoylphosphatidylserine <-> CO2 + Diisoheptadecanoylphosphatidylethanolamine  (cytosol)
   Genes: Taci_0273

74. isoheptadecanoyl-CDPdiacylglycerol:sn-glycerol-3-phosphate 3-phosphatidyltransferase (rxn10259_c0), EC 2.7.8.5
   Glycerol-3-phosphate + CDP-1,2-diisoheptadecanoylglycerol <-> CMP + Diisoheptadecanoylphosphatidylglycerophosphate  (cytosol)
   Genes: Taci_0640

75. isoheptadecanoyl-Phosphatidylglycerophosphate phosphohydrolase (rxn10265_c0), EC 3.1.3.27
   H2O + Diisoheptadecanoylphosphatidylglycerophosphate -> Phosphate + H+ + Diisoheptadecanoylphosphatidylglycerol  (cytosol)
   Genes: Taci_1661

76. 3-methylbutanoyl-CoA:[acyl-carrier-protein] transferase (rxn05383_c0), EC 2.3.1.0
   Isovaleryl-CoA + ACP <-> CoA + H+ + isovaleryl-ACP  (cytosol)
   Genes: Taci_1098

77. 3-methylbutanoyl-ACP:malonyl-[acyl-carrier-protein] C-acyltransferase (decarboxylating) (rxn05384_c0), EC 2.3.1.0
   Malonyl-acyl-carrierprotein- + isovaleryl-ACP -> CO2 + ACP + 5-methyl-3-oxo-hexanoyl-ACP  (cytosol)
   Genes: Taci_1095 and Taci_1100

78. 5-methyl-3-oxo-hexanoyl-ACP:NADP+ oxidoreductase (rxn05385_c0), EC 1.1.1.0
   NADPH + H+ + 5-methyl-3-oxo-hexanoyl-ACP <-> NADP + 5-methyl-3-hydroxy-hexanoyl-ACP  (cytosol)
   Genes: Taci_1097

79. 5-methyl-3-hydroxy-hexanoyl-ACP hydro-lyase (rxn05386_c0), EC 4.2.1.0
   5-methyl-3-hydroxy-hexanoyl-ACP -> H2O + 5-methyl-trans-hex-2-enoyl-ACP  (cytosol)

80. 5-methyl-trans-hex-2-enoyl-ACP:NAD+ oxidoreductase (A-specific) (rxn05439_c0), EC 1.3.1.0
   NADH + H+ + 5-methyl-trans-hex-2-enoyl-ACP -> NAD + 5-methyl-hexanoyl-ACP  (cytosol)

81. 5-methyl-hexanoyl-ACP:malonyl-[acyl-carrier-protein] C-acyltransferase (decarboxylating) (rxn05388_c0), EC 2.3.1.0
   Malonyl-acyl-carrierprotein- + 5-methyl-hexanoyl-ACP -> CO2 + ACP + 7-methyl-3-oxo-octanoyl-ACP  (cytosol)
   Genes: Taci_1095 and Taci_1100

82. 7-methyl-3-oxo-octanoyl-ACP:NADP+ oxidoreductase (rxn05389_c0), EC 1.1.1.0
   NADPH + H+ + 7-methyl-3-oxo-octanoyl-ACP <-> NADP + 7-methyl-3-hydroxy-octanoyl-ACP  (cytosol)
   Genes: Taci_1097

83. 7-methyl-3-hydroxy-octanoyl-ACP hydro-lyase (rxn05390_c0), EC 4.2.1.0
   7-methyl-3-hydroxy-octanoyl-ACP -> H2O + 7-methyl-trans-oct-2-enoyl-ACP  (cytosol)

84. 7-methyl-trans-oct-2-enoyl-ACP:NADP+ oxidoreductase (A-specific) (rxn05391_c0), EC 1.3.1.0
   NADPH + H+ + 7-methyl-trans-oct-2-enoyl-ACP -> NADP + 7-methyl-octanoyl-ACP  (cytosol)

85. 7-methyl-octanoyl-ACP:malonyl-[acyl-carrier-protein] C-acyltransferase (decarboxylating) (rxn05392_c0), EC 2.3.1.0
   Malonyl-acyl-carrierprotein- + 7-methyl-octanoyl-ACP -> CO2 + ACP + 9-methyl-3-oxo-decanoyl-ACP  (cytosol)
   Genes: Taci_1095 and Taci_1100

86. 9-methyl-3-oxo-decanoyl-ACP:NADP+ oxidoreductase (rxn05393_c0), EC 1.1.1.0
   NADPH + H+ + 9-methyl-3-oxo-decanoyl-ACP <-> NADP + 9-methyl-3-hydroxy-decanoyl-ACP  (cytosol)
   Genes: Taci_1097

87. 9-methyl-3-hydroxy-decanoyl-ACP hydro-lyase (rxn05394_c0), EC 4.2.1.0
   9-methyl-3-hydroxy-decanoyl-ACP -> H2O + 9-methyl-trans-dec-2-enoyl-ACP  (cytosol)

88. 9-methyl-trans-dec-2-enoyl-ACP:NAD+ oxidoreductase (A-specific) (rxn05441_c0), EC 1.3.1.0
   NADH + H+ + 9-methyl-trans-dec-2-enoyl-ACP -> NAD + 9-methyl-decanoyl-ACP  (cytosol)

89. 9-methyl-decanoyl-ACP:malonyl-[acyl-carrier-protein] C-acyltransferase (decarboxylating) (rxn05396_c0), EC 2.3.1.0
   Malonyl-acyl-carrierprotein- + 9-methyl-decanoyl-ACP -> CO2 + ACP + 11-methyl-3-oxo-dodecanoyl-ACP  (cytosol)
   Genes: Taci_1095 and Taci_1100

90. 11-methyl-3-oxo-dodecanoyl-ACP:NADP+ oxidoreductase (rxn05397_c0), EC 1.1.1.0
   NADPH + H+ + 11-methyl-3-oxo-dodecanoyl-ACP <-> NADP + 11-methyl-3-hydroxy-dodecanoyl-ACP  (cytosol)
   Genes: Taci_1097

91. 11-methyl-3-hydroxy-dodecanoyl-ACP hydro-lyase (rxn05398_c0), EC 4.2.1.0
   11-methyl-3-hydroxy-dodecanoyl-ACP -> H2O + 11-methyl-trans-dodec-2-enoyl-ACP  (cytosol)

92. 11-methyl-trans-dodec-2-enoyl-ACP:NADP+ oxidoreductase (A-specific) (rxn05399_c0), EC 1.3.1.0
   NADPH + H+ + 11-methyl-trans-dodec-2-enoyl-ACP -> NADP + 11-methyl-dodecanoyl-ACP  (cytosol)

93. 11-methyl-dodecanoyl-ACP:malonyl-[acyl-carrier-protein] C-acyltransferase (decarboxylating) (rxn05400_c0), EC 2.3.1.0
   Malonyl-acyl-carrierprotein- + 11-methyl-dodecanoyl-ACP -> CO2 + ACP + 13-methyl-3-oxo-tetra-decanoyl-ACP  (cytosol)
   Genes: Taci_1095 and Taci_1100

94. 13-methyl-3-oxo-tetra-decanoyl-ACP:NADP+ oxidoreductase (rxn05401_c0), EC 1.1.1.0
   NADPH + H+ + 13-methyl-3-oxo-tetra-decanoyl-ACP <-> NADP + 13-methyl-3-hydroxy-tetra-decanoyl-ACP  (cytosol)
   Genes: Taci_1097

95. 13-methyl-3-hydroxy-tetra-decanoyl-ACP hydro-lyase (rxn05402_c0), EC 4.2.1.0
   13-methyl-3-hydroxy-tetra-decanoyl-ACP -> H2O + 13-methyl-trans-tetra-dec-2-enoyl-ACP  (cytosol)

96. 13-methyl-trans-tetra-dec-2-enoyl-ACP:NAD+ oxidoreductase (A-specific) (rxn05443_c0), EC 1.3.1.0
   NADH + H+ + 13-methyl-trans-tetra-dec-2-enoyl-ACP -> NAD + 13-methyl-tetra-decanoyl-ACP  (cytosol)

97. 13-methyl-tetra-decanoyl-ACP:malonyl-[acyl-carrier-protein] C-acyltransferase (decarboxylating) (rxn05404_c0), EC 2.3.1.0
   Malonyl-acyl-carrierprotein- + 13-methyl-tetra-decanoyl-ACP -> CO2 + ACP + 15-methyl-3-oxo-hexa-decanoyl-ACP  (cytosol)
   Genes: Taci_1095 and Taci_1100